A KEGG organism pathway
Organism: Salmonella enterica subsp. enterica serovar Gallinarum/pullorum CDC1983-67 (Prokaryotes > Bacteria > Enterobacteria > Salmonella)
Projected from a reference pathway through KEGG orthologs, so not all of it need apply to this organism.

## Reaction sequence 1 (genes listed for only part of it)
1. L-Aspartate => 4-Phospho-L-aspartate. ATP + L-Aspartate <=> ADP + 4-Phospho-L-aspartate (R00480, EC 2.7.2.4). Catalysed by aspartate kinase: lysC (SPUCDC_4195); bifunctional aspartokinase / homoserine dehydrogenase 1: thrA (SPUCDC_0002); bifunctional aspartokinase / homoserine dehydrogenase 2: metL (SPUCDC_3546).
2. 4-Phospho-L-aspartate => L-Aspartate 4-semialdehyde. L-Aspartate 4-semialdehyde + Orthophosphate + NADP+ <=> 4-Phospho-L-aspartate + NADPH + H+ (R02291, EC 1.2.1.11). Catalysed by aspartate-semialdehyde dehydrogenase: asd (SPUCDC_4026).
3. L-Aspartate 4-semialdehyde <=> L-Homoserine. L-Homoserine + NAD+ <=> L-Aspartate 4-semialdehyde + NADH + H+ (R01773, EC 1.1.1.3). Catalysed by bifunctional aspartokinase / homoserine dehydrogenase 1: thrA; bifunctional aspartokinase / homoserine dehydrogenase 2: metL. Alternatively: L-Homoserine + NADP+ <=> L-Aspartate 4-semialdehyde + NADPH + H+ (R01775, EC 1.1.1.3). Catalysed by bifunctional aspartokinase / homoserine dehydrogenase 1: thrA; bifunctional aspartokinase / homoserine dehydrogenase 2: metL.
4. L-Homoserine <=> O-Succinyl-L-homoserine. Succinyl-CoA + L-Homoserine <=> CoA + O-Succinyl-L-homoserine (R01777, EC 2.3.1.46). Catalysed by homoserine O-succinyltransferase/O-acetyltransferase: metA (SPUCDC_4173).
5. O-Succinyl-L-homoserine => L-Cystathionine. O-Succinyl-L-homoserine + L-Cysteine <=> L-Cystathionine + Succinate (R03260, EC 2.5.1.48). Catalysed by cystathionine gamma-synthase: metB (SPUCDC_3547).
6. From the product of step 3: L-Homoserine => O-Phospho-L-homoserine. ATP + L-Homoserine <=> ADP + O-Phospho-L-homoserine (R01771, EC 2.7.1.39). Catalysed by homoserine kinase: thrB (SPUCDC_0003).
7. O-Phospho-L-homoserine => L-Cystathionine. Reaction R13363. No gene is listed for this step.
8. L-Cystathionine => L-Homocysteine. L-Cystathionine + H2O <=> L-Homocysteine + Ammonia + Pyruvate (R01286, EC 4.4.1.13). Catalysed by cysteine-S-conjugate beta-lyase: metC (SPUCDC_3154); cysteine-S-conjugate beta-lyase: SPUCDC_1365.
9. L-Homocysteine => L-Methionine. 5-Methyltetrahydrofolate + L-Homocysteine <=> Tetrahydrofolate + L-Methionine (R00946, EC 2.1.1.13). Catalysed by 5-methyltetrahydrofolate--homocysteine methyltransferase: metH (SPUCDC_4181). Alternatively: 5-Methyltetrahydropteroyltri-L-glutamate + L-Homocysteine <=> Tetrahydropteroyltri-L-glutamate + L-Methionine (R04405, EC 2.1.1.14). Catalysed by 5-methyltetrahydropteroyltriglutamate--homocysteine methyltransferase: metE (SPUCDC_3454).

## Reaction sequence 2
1. L-Serine <=> O-Acetyl-L-serine. L-Serine + Acetyl-CoA <=> O-Acetyl-L-serine + CoA (R00586, EC 2.3.1.30). Catalysed by serine O-acetyltransferase: cysE (SPUCDC_3851).
2. O-Acetyl-L-serine + Hydrogen sulfide => L-Cysteine. O-Acetyl-L-serine + Hydrogen sulfide <=> L-Cysteine + Acetate (R00897, EC 2.5.1.47). Catalysed by cysteine synthase: cysK (SPUCDC_0452), SPUCDC_2492.

## Reaction sequence 3 (genes listed for only part of it)
1. L-Methionine => S-Adenosyl-L-methionine. Orthophosphate + Diphosphate + S-Adenosyl-L-methionine <=> ATP + L-Methionine + H2O (R00177, EC 2.5.1.6). Catalysed by S-adenosylmethionine synthetase: metK (SPUCDC_3078).
2. S-Adenosyl-L-methionine => S-Adenosyl-L-homocysteine. Reaction R10404. No gene is listed for this step.
3. S-Adenosyl-L-homocysteine => S-Ribosyl-L-homocysteine. S-Adenosyl-L-homocysteine + H2O <=> S-Ribosyl-L-homocysteine + Adenine (R00194, EC 3.2.2.9). Catalysed by adenosylhomocysteine nucleosidase: pfs (SPUCDC_0226).
4. S-Ribosyl-L-homocysteine => L-Homocysteine. S-Ribosyl-L-homocysteine <=> (S)-4,5-Dihydroxypentane-2,3-dione + L-Homocysteine (R01291, EC 4.4.1.21). Catalysed by S-ribosylhomocysteine lyase: luxS (SPUCDC_2802).
5. L-Homocysteine => L-Cystathionine. Reaction R10305. No gene is listed for this step.
6. L-Cystathionine <=> L-Cysteine. Reaction R01001. No gene is listed for this step.

## Further reactions
* S-Adenosyl-L-methionine => S-Adenosylmethioninamine. S-Adenosyl-L-methionine + H+ <=> S-Adenosylmethioninamine + CO2 (R00178, EC 4.1.1.50). Catalysed by S-adenosylmethionine decarboxylase: speD (SPUCDC_0181).
* S-Adenosylmethioninamine => 5'-Methylthioadenosine. S-Adenosylmethioninamine + Putrescine <=> 5'-Methylthioadenosine + Spermidine (R01920, EC 2.5.1.16). Catalysed by spermidine synthase: speE (SPUCDC_0182).
* 5'-Methylthioadenosine => 5-Methylthio-D-ribose. 5'-Methylthioadenosine + H2O <=> Adenine + 5-Methylthio-D-ribose (R01401, EC 3.2.2.9). Catalysed by adenosylhomocysteine nucleosidase: pfs.
* 5'-Methylthioadenosine => S-Methyl-5-thio-D-ribose 1-phosphate. 5'-Methylthioadenosine + Orthophosphate <=> Adenine + S-Methyl-5-thio-D-ribose 1-phosphate (R01402, EC 2.4.2.28). Catalysed by purine-nucleoside/S-methyl-5'-thioadenosine phosphorylase / adenosine deaminase: SPUCDC_2715.
* 4-Methylthio-2-oxobutanoic acid => L-Methionine. 4-Methylthio-2-oxobutanoic acid + L-Glutamate <=> L-Methionine + 2-Oxoglutarate (R07396, EC 2.6.1.57). Catalysed by aromatic-amino-acid transaminase: tyrB (SPUCDC_4225).
* S-Adenosyl-L-methionine => S-Adenosyl-L-homocysteine. S-Adenosyl-L-methionine + DNA cytosine <=> S-Adenosyl-L-homocysteine + 5-Methylcytosine in DNA (R04858, EC 2.1.1.37). Catalysed by DNA (cytosine-5)-methyltransferase 1: dcm (SPUCDC_1865).
* L-Homoserine => O-Acetyl-L-homoserine. Acetyl-CoA + L-Homoserine <=> CoA + O-Acetyl-L-homoserine (R01776, EC 2.3.1.31). Catalysed by homoserine O-succinyltransferase/O-acetyltransferase: metA.
* O-Acetyl-L-homoserine => L-Homocysteine. O-Acetyl-L-homoserine + Thiosulfate + Thioredoxin + H+ <=> L-Homocysteine + Sulfite + Thioredoxin disulfide + Acetate (R02026). Catalysed by cystathionine gamma-synthase: metB.
* O-Acetyl-L-homoserine => L-Cystathionine. O-Acetyl-L-homoserine + L-Cysteine <=> L-Cystathionine + Acetate (R03217, EC 2.5.1.48). Catalysed by cystathionine gamma-synthase: metB.
* O-Succinyl-L-homoserine => 2-Oxobutanoate. O-Succinyl-L-homoserine + H2O <=> 2-Oxobutanoate + Succinate + Ammonia (R00999, EC 2.5.1.48). Catalysed by cystathionine gamma-synthase: metB.
* 2-Oxobutanoate <=> (S)-2-Aminobutanoate. (S)-2-Aminobutanoate + 2-Oxoglutarate <=> 2-Oxobutanoate + L-Glutamate (R10991, EC 2.6.1.42). Catalysed by branched-chain amino acid aminotransferase: ilvE (SPUCDC_3507).
* (S)-2-Aminobutanoate => gamma-L-Glutamyl-L-2-aminobutyrate. ATP + L-Glutamate + (S)-2-Aminobutanoate <=> ADP + Orthophosphate + gamma-L-Glutamyl-L-2-aminobutyrate (R10993, EC 6.3.2.2). Catalysed by glutamate---cysteine ligase: gshA (SPUCDC_2803).
* gamma-L-Glutamyl-L-2-aminobutyrate => Ophthalmate. ATP + gamma-L-Glutamyl-L-2-aminobutyrate + Glycine <=> ADP + Orthophosphate + Ophthalmate (R10994, EC 6.3.2.3). Catalysed by glutathione synthase: gshB (SPUCDC_3083).
* O-Succinyl-L-homoserine => L-Homocysteine. O-Succinyl-L-homoserine + Hydrogen sulfide <=> L-Homocysteine + Succinate (R01288, EC 2.5.1.48). Catalysed by cystathionine gamma-synthase: metB.
* L-Cysteine <=> Pyruvate. L-Cysteine + H2O <=> Hydrogen sulfide + Pyruvate + Ammonia (R00782, EC 4.4.1.13). Catalysed by cysteine-S-conjugate beta-lyase: metC; cysteine-S-conjugate beta-lyase: SPUCDC_1365.
* 3-Sulfino-L-alanine => 3-Sulfinylpyruvate. 3-Sulfino-L-alanine + 2-Oxoglutarate <=> 3-Sulfinylpyruvate + L-Glutamate (R02619, EC 2.6.1.1). Catalysed by aspartate aminotransferase: aspC (SPUCDC_1995).
* Mercaptopyruvate => Pyruvate. Mercaptopyruvate + Thioredoxin <=> Hydrogen sulfide + Pyruvate + Thioredoxin disulfide (R03105, EC 2.8.1.2). Catalysed by thiosulfate/3-mercaptopyruvate sulfurtransferase: sseA (SPUCDC_0345).
* L-Cysteine <=> Mercaptopyruvate. L-Cysteine + 2-Oxoglutarate <=> Mercaptopyruvate + Glutamate (R00896, EC 2.6.1.1). Catalysed by aspartate aminotransferase: aspC.
* L-Cysteate <=> 3-Sulfopyruvate. L-Cysteate + 2-Oxoglutarate <=> 3-Sulfopyruvate + L-Glutamate (R02433, EC 2.6.1.1). Catalysed by aspartate aminotransferase: aspC.
* D-Cysteine => Pyruvate. D-Cysteine + H2O <=> Hydrogen sulfide + Ammonia + Pyruvate (R01874, EC 4.4.1.15). Catalysed by D-cysteine desulfhydrase: yedO (SPUCDC_1827).
* L-Cystine => Thiocysteine. L-Cystine + H2O <=> Pyruvate + Ammonia + Thiocysteine (R02408, EC 4.4.1.13). Catalysed by cysteine-S-conjugate beta-lyase: metC; cysteine-S-conjugate beta-lyase: SPUCDC_1365.
* L-Serine => Dehydroalanine. L-Serine <=> Dehydroalanine + H2O (R00590, EC 4.3.1.17). Catalysed by L-serine dehydratase: SPUCDC_0693, sdaA (SPUCDC_1643), sdaB (SPUCDC_2966).
* O-Phospho-L-serine <=> 3-Phosphonooxypyruvate. O-Phospho-L-serine + 2-Oxoglutarate <=> 3-Phosphonooxypyruvate + L-Glutamate (R04173, EC 2.6.1.52). Catalysed by phosphoserine aminotransferase: serC (SPUCDC_2017).
* 3-Phosphonooxypyruvate <=> 3-Phospho-D-glycerate. 3-Phospho-D-glycerate + NAD+ <=> 3-Phosphonooxypyruvate + NADH + H+ (R01513, EC 1.1.1.95). Catalysed by D-3-phosphoglycerate dehydrogenase / 2-oxoglutarate reductase: serA (SPUCDC_3048).
* O-Phospho-L-serine => L-Cysteine. O-Phospho-L-serine + Hydrogen sulfide <=> L-Cysteine + Orthophosphate (R07274, EC 2.5.1.47). Catalysed by cysteine synthase: cysK, SPUCDC_2492.
* O-Acetyl-L-serine => S-Sulfo-L-cysteine. O-Acetyl-L-serine + Thiosulfate <=> S-Sulfo-L-cysteine + Acetate (R03132, EC 2.5.1.144). Catalysed by S-sulfo-L-cysteine synthase (O-acetyl-L-serine-dependent): cysM (SPUCDC_0440).
* L-Methionine S-oxide => L-Methionine. L-Methionine + Thioredoxin disulfide + H2O <=> L-Methionine S-oxide + Thioredoxin (R02025, EC 1.8.4.14). Catalysed by L-methionine (R)-S-oxide reductase: SPUCDC_1664.
* (2R)-3-Sulfolactate <=> 3-Sulfopyruvate. (2R)-3-Sulfolactate + NAD+ <=> 3-Sulfopyruvate + NADH + H+ (R07136, EC 1.1.1.37). Catalysed by malate dehydrogenase: mdh (SPUCDC_3355).

## Compounds on the reference map, across all species
S-Adenosyl-L-methionine; S-Adenosyl-L-homocysteine; Pyruvate; L-Alanine; L-Aspartate; Glutathione; Sulfate; L-Serine; L-Methionine; Sulfite; L-Cysteine; 2-Oxobutanoate; L-Homocysteine; 5'-Methylthioadenosine; 3-Phospho-D-glycerate; L-Homoserine; Hydrogen sulfide; Methanethiol; L-Aspartate 4-semialdehyde; L-Cystine; L-Cysteate; 3-Sulfino-L-alanine; D-Cysteine; Mercaptopyruvate; O-Acetyl-L-serine; O-Phospho-L-serine; O-Acetyl-L-homoserine; O-Succinyl-L-homoserine; S-Adenosylmethioninamine; 4-Methylthio-2-oxobutanoic acid; 1-Aminocyclopropane-1-carboxylate; L-Homocystine; Thiocysteine; Dehydroalanine; L-Cystathionine; (S)-2-Aminobutanoate; L-Methionine S-oxide; 4-Phospho-L-aspartate; 5-Methylthio-D-ribose; N-Formylmethionine; 3-Phosphonooxypyruvate; S-Inosyl-L-homocysteine; S-Ribosyl-L-homocysteine; S-Methyl-5-thio-D-ribose 1-phosphate; S-Methyl-5-thio-D-ribulose 1-phosphate; Nicotianamine; Aminoacyl-L-methionine; S-Glutathionyl-L-cysteine; 3-Sulfinylpyruvate; 3-Sulfopyruvate; 3-Mercaptolactate; S-Sulfo-L-cysteine; Ethylene; 3-(Methylthio)propanoate; Sulfur dioxide; 1-Deoxy-D-xylulose 5-phosphate; HSO3-; (S)-3-Sulfolactate; (2R)-3-Sulfolactate; 1,2-Dihydroxy-5-(methylthio)pent-1-en-3-one; 2,3-Diketo-5-methylthiopentyl-1-phosphate; 2-Hydroxy-3-keto-5-methylthiopentenyl-1-phosphate; N-Acyl-L-homoserine lactone; 5'-S-Methyl-5'-thioinosine; gamma-L-Glutamyl-L-2-aminobutyrate; Ophthalmate; S-Methyl-1-thio-D-xylulose 5-phosphate

This pathway is Cysteine and methionine metabolism - Salmonella enterica subsp. enterica serovar Gallinarum/pullorum CDC1983-67.
KEGG pathway sega00270
Class: Metabolism > Amino acid metabolism

Cysteine and methionine are sulfur-containing amino acids. Cysteine is synthesized from serine through different pathways in different organism groups. In bacteria and plants, cysteine is converted from serine (via acetylserine) by transfer of hydrogen sulfide. In animals, methionine-derived homocysteine is used as sulfur source and its condensation product with serine (cystathionine) is converted to cysteine. Cysteine is metabolized to pyruvate in multiple routes. Methionine is an essential amino acid, which animals cannot synthesize. In bacteria and plants, methionine is synthesized from aspartate. S-Adenosylmethionine (SAM), synthesized from methionine and ATP, is a methyl group donor in many important transfer reactions including DNA methylation for regulation of gene expression. SAM may also be used to regenerate methionine in the methionine salvage pathway.

## Modules complete in this genome
* Cysteine biosynthesis, serine => cysteine (M00021)
* Methionine biosynthesis, aspartate => homoserine => methionine (M00017)

## Related pathways
* Glycolysis / Gluconeogenesis; Alanine, aspartate and glutamate metabolism; Glycine, serine and threonine metabolism; Valine, leucine and isoleucine biosynthesis; Taurine and hypotaurine metabolism; Glutathione metabolism; Pyruvate metabolism; Propanoate metabolism; Pantothenate and CoA biosynthesis; Terpenoid backbone biosynthesis; Sulfur metabolism
